Lipopolysaccharide biosynthesis in Intestinimonas butyriciproducens (metagenomic species pangenome msp_0364)
Subsystem of Gut microbiome atlas model msp_0364, a genome-scale metabolic model of Intestinimonas butyriciproducens (metagenomic species pangenome msp_0364). It holds 3 reactions.
The model file names no subsystems; reactions are grouped by the subsystem or pathway that their identifiers have in BiGG, VMH, KEGG or MetaCyc, so a group may be only a fragment of its pathway.

1. 3-Deoxy-D-manno-octulosonate-8-phosphate 8-phosphohydrolase, EC 3.1.3.45
   H2O + 3-Deoxy-D-manno-octulosonate8-phosphate -> Phosphate + H+ + KDO  (cytosol)

2. ATP:2,3,2',3'-tetrakis(3-hydroxytetradecanoyl)-D-glucosaminyl-beta-, EC 2.7.1.130
   ATP + Lipid A disaccharide -> ADP + Lipid IV(A)  (cytosol)

3. Endotoxin Synthesis (lauroyl transferase), EC 2.3.1.-
   kdo2-lipid iva + Dodecanoyl-ACP -> Lauroyl-KDO2-lipid IV(A) + ACP  (cytosol)